IAI1 (AuReMe/MeneVal): L-citrulline biosynthesis
Organism: an organism or community that the file does not name
7 reactions and 20 genes.

1. GMP synthetase (glutamine aminotransferase)
   L-glutamine + H2O => L-glutamate + ammonium  (cytosol)
   Genes: (ECIAI1_0034) or (ECIAI1_0651) or (ECIAI1_2095) or (ECIAI1_0033) or (ECIAI1_2093) or (ECIAI1_1536) or (ECIAI1_3360) or (ECIAI1_3361) or (ECIAI1_2888) or (ECIAI1_0488) or (ECIAI1_2559) or (ECIAI1_2516) or (ECIAI1_3006) or (ECIAI1_2223)

2. gamma-glutamate kinase
   L-glutamate + ATP => γ-L-glutamyl 5-phosphate + ADP  (cytosol)
   Genes: ECIAI1_0281

3. gamma-glutamylphosphate reductase
   γ-L-glutamyl 5-phosphate + NADPH + H+ => NADP+ + L-glutamate-5-semialdehyde + phosphate  (cytosol)
   Genes: ECIAI1_0282

4. Ornithine--oxo-glutarate aminotransferase
   L-ornithine + 2-oxoglutarate <=> L-glutamate + L-glutamate-5-semialdehyde  (cytosol)
   Genes: ECIAI1_3220

5. L-glutamate 5-semialdehyde dehydratase (spontaneous)
   H+ + H2O + (S)-1-pyrroline-5-carboxylate <=> L-glutamate-5-semialdehyde  (cytosol)

6. ornithine carbamoyltransferase 1
   L-ornithine + carbamoyl phosphate <=> H+ + L-citrulline + phosphate  (cytosol)
   Genes: (ECIAI1_4485) or (ECIAI1_2990)

7. fused DNA-binding transcriptional regulator; proline dehydrogenase; pyrroline-5-carboxylate dehydrogenase
   an electron-transfer quinone + L-proline => an electron-transfer quinol + H+ + (S)-1-pyrroline-5-carboxylate  (cytosol)
   Genes: ECIAI1_1059